584657.9 (emmamglass/ProbioticsAndWomensHealth): alpha-Linolenic acid metabolism
Organism: Intrasporangium chromatireducens Q5-1
6 reactions and 7 genes.
The model file names no subsystems; reactions are grouped by the subsystem or pathway that their identifiers have in BiGG, VMH, KEGG or MetaCyc, so a group may be only a fragment of its pathway.
Identifiers like muz:H4N58_00595 are KEGG genes, often of other species, which seem to stand in for this genome's matching genes.

- (+)-7-Isojasmonic acid CoA + Acetyl-CoA ⇌ 3-Oxo-OPC4-CoA + CoA in the cytosol. rxn07689 (EC 2.3.1.16), encoded by muz:H4N58_00595 or psul:AU252_00950 or rha:RHA1_ro02294 or satk:SA2016_3878 or rop:ROP_45830.
- OPC6-CoA + Acetyl-CoA ⇌ 3-Oxo-OPC8-CoA + CoA in the cytosol. rxn07681 (EC 2.3.1.16), encoded by muz:H4N58_00595 or psul:AU252_00950 or rha:RHA1_ro02294 or satk:SA2016_3878 or rop:ROP_45830.
- OPC4-CoA + Acetyl-CoA ⇌ 3-Oxo-OPC6-CoA + CoA in the cytosol. rxn07685 (EC 2.3.1.16), encoded by muz:H4N58_00595 or psul:AU252_00950 or rha:RHA1_ro02294 or satk:SA2016_3878 or rop:ROP_45830.
- FAD + OPC4-CoA ⇌ trans-2-Enoyl-OPC4-CoA + FADH2 in the cytosol. rxn07686 (EC 1.3.3.6), encoded by cdo:CDOO_09020 or teh:GKE56_05270.
- OPC8-CoA + FAD ⇌ trans-2-Enoyl-OPC8-CoA + FADH2 in the cytosol. rxn07678 (EC 1.3.3.6), encoded by cdo:CDOO_09020 or teh:GKE56_05270.
- FAD + OPC6-CoA ⇌ trans-2-Enoyl-OPC6-CoA + FADH2 in the cytosol. rxn07682 (EC 1.3.3.6), encoded by cdo:CDOO_09020 or teh:GKE56_05270.